halo_keggmodel_20 (Halo-GEM): Starch and sucrose metabolism
Organism: an organism that the file does not name
19 reactions and 16 genes.

- H2O + Sucrose <=> D-Glucose + D-Fructose in the system. sucrose glucohydrolase (EC 3.2.1.10, 3.2.1.20, 3.2.1.26, 3.2.1.48), encoded by g3404 or g3411. Included by getKEGGModelFromOrganism (using HMMs)
- ATP + D-Glucose <=> ADP + D-Glucose 6-phosphate in the system. ATP:D-glucose 6-phosphotransferase (EC 2.7.1.1, 2.7.1.2), encoded by g3433. Included by getKEGGModelFromOrganism (using HMMs)
- D-Glucose 1-phosphate <=> D-Glucose 6-phosphate in the system. alpha-D-glucose 1,6-phosphomutase (EC 5.4.2.2, 5.4.2.5), encoded by g0542 or g2440. Included by getKEGGModelFromOrganism (using HMMs)
- beta-D-Glucose 1-phosphate <=> D-Glucose 6-phosphate in the system. beta-D-glucose 1,6-phosphomutase (EC 5.4.2.6), encoded by g3390 or g1974 or g3003. Included by getKEGGModelFromOrganism (using HMMs)
- Orthophosphate + Cellobiose <=> D-Glucose + D-Glucose 1-phosphate in the system. cellobiose:phosphate alpha-D-glucosyltransferase (EC 2.4.1.20), encoded by g0894. Included by getKEGGModelFromOrganism (using HMMs)
- H2O + UDP-glucose <=> D-Glucose 1-phosphate + UMP in the system. UDP-glucose glucophosphohydrolase (EC 3.6.1.8, 3.6.1.9, 3.6.1.45), encoded by g0271. Included by getKEGGModelFromOrganism (using HMMs)
- UTP + D-Glucose 1-phosphate <=> Diphosphate + UDP-glucose in the system. UTP:alpha-D-glucose-1-phosphate uridylyltransferase (EC 2.7.7.9, 2.7.7.64), encoded by g0541. Included by getKEGGModelFromOrganism (using HMMs)
- Orthophosphate + Sucrose <=> D-Fructose + D-Glucose 1-phosphate in the system. sucrose:phosphate alpha-D-glucosyltransferase (EC 2.4.1.7), encoded by g0635. Included by getKEGGModelFromOrganism (using HMMs)
- ATP + D-Fructose => ADP + D-Fructose 6-phosphate in the system. ATP:D-fructose 6-phosphotransferase (EC 2.7.1.1, 2.7.1.4), encoded by g3431. Included by getKEGGModelFromOrganism (using HMMs)
- CTP + D-Glucose 1-phosphate <=> Diphosphate + CDP-glucose in the system. CTP:alpha-D-glucose-1-phosphate cytidylyltransferase (EC 2.7.7.33), encoded by g1352. Included by getKEGGModelFromOrganism (using HMMs)
- Sucrose + Protein N(pi)-phospho-L-histidine => Protein histidine + Sucrose 6-phosphate in the system. protein-Npi-phospho-L-histidine:sugar phosphotransferase (EC 2.7.1.211), encoded by g3044. Included by getKEGGModelFromOrganism (using HMMs)
- H2O + Isomaltose => D-Glucose + alpha-D-Glucose in the system. Isomaltose 6-alpha-D-glucanohydrolase (EC 3.2.1.10), encoded by g3404 or g3411. Included by getKEGGModelFromOrganism (using HMMs)
- Starch <=> Maltose + Dextrin in the system. 1,4-alpha-D-Glucan maltohydrolase (EC 3.2.1.1, 3.2.1.2, 3.2.1.133), encoded by g3404 or g3411. Included by getKEGGModelFromOrganism (using HMMs)
- Maltose <=> alpha,alpha-Trehalose in the system. Maltose alpha-D-glucosylmutase (EC 5.4.99.16), encoded by g3404 or g3411. Included by getKEGGModelFromOrganism (using HMMs)
- alpha,alpha-Trehalose + Protein N(pi)-phospho-L-histidine => Protein histidine + alpha,alpha'-Trehalose 6-phosphate in the system. rxn11965 (EC 2.7.1.201), encoded by g3044. Included by getKEGGModelFromOrganism (using HMMs)
- H2O + alpha,alpha'-Trehalose 6-phosphate => D-Glucose + D-Glucose 6-phosphate in the system. alpha,alpha-Trehalose-6-phosphate phosphoglucohydrolase (EC 3.2.1.93, 3.2.1.122), encoded by g3404 or g3411. Included by getKEGGModelFromOrganism (using HMMs)
- Maltose + Protein N(pi)-phospho-L-histidine => Protein histidine + Maltose 6'-phosphate in the system. protein-N(pi)-phosphohistidine:maltose 6'-phosphotransferase (EC 2.7.1.208), encoded by g3044. Included by getKEGGModelFromOrganism (using HMMs)
- H2O + Maltodextrin <=> Maltose in the system. maltodextrin maltohydrolase (EC 3.2.1.1, 3.2.1.2, 3.2.1.133), encoded by g3404 or g3411. Included by getKEGGModelFromOrganism (using HMMs)
- Levan => Levanbiose in the system. R11311 (EC 3.2.1.65), encoded by g3430. Included by getKEGGModelFromOrganism (using HMMs)

Genes: g0271, g0541, g3433, g3431, g3404, g3411, g0635, g3044, g0894, g1352, g0542, g2440, g3390, g1974, g3003, g3430